One subsystem of 1206734.4 (emmamglass/ProbioticsAndWomensHealth), a genome-scale metabolic model of Nocardia paucivorans NBRC 100373: 8 reactions and 17 genes.
The model file names no subsystems; reactions are grouped by the subsystem or pathway that their identifiers have in BiGG, VMH, KEGG or MetaCyc, so a group may be only a fragment of its pathway.
Identifiers like nno:NONO_c15880 are KEGG genes, often of other species, which seem to stand in for this genome's matching genes.

1. Hexokinase, EC 2.7.1.1, 2.7.1.2
   D-Glucose + ATP ⇌ ADP + H+ + D-glucose-6-phosphate  (cytosol)
   Genes: nno:NONO_c15880 or nbr:O3I_011425 or chm:B842_08840 or nah:F5544_41455 or jal:BZG29_12375

2. 1D-myo-inositol-3-phosphate lyase (isomerizing), EC 5.5.1.4
   6-O-phosphonato-alpha-D-glucopyranose → Inositol 3-phosphate  (cytosol)
   Genes: nah:F5544_44595

3. Myo-Inositol-1(Or 4)-Monophosphatase, EC 3.1.3.25
   Inositol 3-phosphate + H2O → Phosphate + L-Inositol  (cytosol)
   Genes: ncy:NOCYR_3653 or nah:F5544_15885

4. ATP:streptomycin 6-phosphotransferase, EC 2.7.1.72
   Streptomycin + ATP ⇌ Streptomycin 6-phosphate + ADP + H+  (cytosol)
   Genes: fre:Franean1_3590 or ncy:NOCYR_4040

5. Dttp:Alpha-D-Glucose-1-Phosphate Thymidylyltransferase, EC 2.7.7.24
   Glucose-1-phosphate + TTP ⇌ PPi + dTDPglucose  (cytosol)
   Genes: ncy:NOCYR_0162 or xyl:ET495_09035

6. Dtdp-Glucose 4,6-Dehydratase, EC 4.2.1.46
   dTDPglucose → H2O + dTDP-4-oxo-6-deoxy-D-glucose  (cytosol)
   Genes: hma:rrnAC2178 or ncy:NOCYR_3292 or ncy:NOCYR_0165

7. dTDP-4-dehydro-6-deoxy-D-glucose 3,5-epimerase, EC 5.1.3.13
   dTDP-4-oxo-6-deoxy-D-glucose ⇌ dTDP-4-oxo-L-rhamnose  (cytosol)
   Genes: ncy:NOCYR_0161

8. Dtdp-4-Dehydrorhamnose Reductase, EC 1.1.1.133
   dTDP-4-oxo-L-rhamnose + NADPH + H+ ⇌ dTDP-rhamnose + NADP  (cytosol)
   Genes: noz:DMB37_13915

Genes: hma:rrnAC2178, ncy:NOCYR_3292, ncy:NOCYR_0165, nno:NONO_c15880, nbr:O3I_011425, chm:B842_08840, nah:F5544_41455, jal:BZG29_12375, ncy:NOCYR_3653, nah:F5544_15885, nah:F5544_44595, fre:Franean1_3590, ncy:NOCYR_4040, noz:DMB37_13915, ncy:NOCYR_0162, xyl:ET495_09035, ncy:NOCYR_0161

Subsystem: Streptomycin biosynthesis